phaeogem Phytophthora infestans, a genome-scale metabolic model of Phytophthora infestans: subsystems with one or two reactions (part 6 of 9)

- palmitoyl-CoA + 2 a ferrocytochrome b5 + dioxygen + 2 H+ -> palmitoleoyl-CoA + 2 a ferricytochrome b5 + 2 H2O in the cytosol. RXN-10664, encoded by (PITG_17088T0 and PITG_02074T0) or (PITG_19718T0 and PITG_12578T0 and PITG_10195T0) or (PITG_02074T0) or (PITG_17088T0) or (PITG_05127T0).
- palmitoleoyl-CoA + H2O -> H+ + palmitoleate + CoA in the cytosol. acyl-CoA hydrolase, encoded by (PITG_02000T0 and PITG_01988T0 and PITG_08744T0) or (PITG_11274T0) or (PITG_07029T0).
Subsystem: palmitoleate biosynthesis IV (fungi and animals)

- palmitoyl-CoA + 2 a ferrocytochrome b5 + dioxygen + 2 H+ -> palmitoleoyl-CoA + 2 a ferricytochrome b5 + 2 H2O in the cytosol. RXN-10664, encoded by (PITG_17088T0 and PITG_02074T0) or (PITG_19718T0 and PITG_12578T0 and PITG_10195T0) or (PITG_02074T0) or (PITG_17088T0) or (PITG_05127T0).
Subsystem: sorgoleone biosynthesis

- feruloyl-CoA + 16-hydroxypalmitate -> CoA + 16-feruloyloxypalmitate in the cytosol. HHT, encoded by (PITG_13596T0) or (PITG_06068T0).
Subsystem: esterified suberin biosynthesis

- UDP-α-D-glucose + quercetin -> quercetin 4'-O-β-D-glucoside + UDP + H+ in the cytosol. quercetin 4'-O-glucosyltransferase, encoded by PITG_02903T0.
Subsystem: quercetin glucoside biosynthesis (Allium)

- L-phenylalanine + 2-oxoglutarate <-> 3-phenyl-2-oxopropanoate + L-glutamate in the cytosol. L-Phenylalanine:2-oxoglutarate aminotransferase, encoded by (PITG_02256T0) or (PITG_01195T0 and PITG_01188T0) or (PITG_14156T0) or (PITG_09778T0) or (PITG_01193T0) or (PITG_10610T0).
Subsystem: L-phenylalanine degradation II (anaerobic)

- L-phenylalanine + 2-oxoglutarate <-> 3-phenyl-2-oxopropanoate + L-glutamate in the cytosol. L-Phenylalanine:2-oxoglutarate aminotransferase, encoded by (PITG_02256T0) or (PITG_01195T0 and PITG_01188T0) or (PITG_14156T0) or (PITG_09778T0) or (PITG_01193T0) or (PITG_10610T0).
Subsystem: L-phenylalanine degradation VI (Stickland reaction)

- 2-phenylethylamine + dioxygen + H2O -> phenylacetaldehyde + ammonium + hydrogen peroxide in the cytosol. phenylethylamine oxidase, encoded by (PITG_14911T0) or (PITG_03055T0 and PITG_03731T0) or (PITG_01064T0 and PITG_22200T0) or (PITG_01941T0) or (PITG_06972T0) or (PITG_07545T0) or (PITG_17346T0) or (PITG_03730T0).
Subsystem: phenylethylamine degradation I

- 1-carboxyvinyl carboxyphosphonate -> carboxyphosphinopyruvate in the cytosol. 1-carboxyvinyl carboxyphosphonate phosphorylmutase, encoded by PITG_19865T0.
- carboxyphosphinopyruvate + H+ -> 3-(hydroxyphosphinoyl)pyruvate + CO2 in the cytosol. carboxyphosphonopyruvate carboxy-lyase, encoded by PITG_19865T0.
Subsystem: phosalacine biosynthesis

- 1-carboxyvinyl carboxyphosphonate -> carboxyphosphinopyruvate in the cytosol. 1-carboxyvinyl carboxyphosphonate phosphorylmutase, encoded by PITG_19865T0.
- carboxyphosphinopyruvate + H+ -> 3-(hydroxyphosphinoyl)pyruvate + CO2 in the cytosol. carboxyphosphonopyruvate carboxy-lyase, encoded by PITG_19865T0.
Subsystem: phosphinothricin tripeptide biosynthesis

- a dietary all-trans-retinyl ester + H2O -> all-trans-retinol + a fatty acid + H+ in the cytosol. RXN-12579, encoded by (PITG_05413T0 and PITG_17811T0 and PITG_05414T0 and PITG_05419T0 and PITG_05415T0) or (PITG_01860T0) or (PITG_05669T0).
- all-trans-retinol + NADP+ <-> NADPH + all-trans-retinal + H+ in the cytosol. retinol: NADP+ oxidoreductase, encoded by PITG_20326T0.
Subsystem: retinol biosynthesis

- all-trans-retinol + NADP+ <-> NADPH + all-trans-retinal + H+ in the cytosol. retinol: NADP+ oxidoreductase, encoded by PITG_20326T0.
Subsystem: the visual cycle I (vertebrates)

- 2 S-sulfanylglutathione + a reduced two electron carrier <-> bisorganyltrisulfane + hydrogen sulfide + an oxidized electron carrier in the cytosol. RXN-10851, no gene assigned.
Subsystem: superpathway of sulfide oxidation (Acidithiobacillus ferrooxidans)

- S-adenosyl-L-methionine + L-dopa -> 3-O-methyldopa + S-adenosyl-L-homocysteine + H+ in the cytosol. L-dopa O-methyltransferase, encoded by PITG_00799T0 and PITG_05067T0 and PITG_21846T0 and PITG_12312T0 and PITG_12311T0 and PITG_05385T0 and PITG_18508T0 and PITG_05386T0 and PITG_00750T0 and PITG_22432T0.
Subsystem: L-dopa degradation

- UDP-N-acetyl-α-D-muramoyl-L-alanyl-γ-D-glutamyl-meso-2,6-diaminopimeloyl-D-alanyl-D-alanine + trans,octacis-decaprenyl phosphate -> Mur2Ac(oyl-L-Ala-γ-D-Glu-DAP-D-Ala-D-Ala)-PP-Dec + UMP in the cytosol. RXN-11028, encoded by (PITG_17022T0) or (PITG_19999T0).
Subsystem: peptidoglycan biosynthesis III (mycobacteria)

- S-adenosyl-L-methionine + L-selenomethionine -> S-adenosyl-L-homocysteine + Se-methyl-Se-L-methionine in the cytosol. S-Adenosyl-L-methionine:L-methionine S-methyltransferase, encoded by (PITG_17879T0) or (PITG_00846T0).
Subsystem: seleno-amino acid detoxification and volatilization I

- S-adenosyl-L-methionine + L-selenomethionine -> S-adenosyl-L-homocysteine + Se-methyl-Se-L-methionine in the cytosol. S-Adenosyl-L-methionine:L-methionine S-methyltransferase, encoded by (PITG_17879T0) or (PITG_00846T0).
Subsystem: seleno-amino acid detoxification and volatilization II

- 5,6-dihydrothymine + H2O <-> 3-(carbamoylamino)-2-methylpropanoate + H+ in the cytosol. 5,6-Dihydrothymine amidohydrolase, encoded by PITG_10282T0.
Subsystem: thymine degradation

- 4-aminobutanoate + L-histidine + ATP -> H+ + homocarnosine + ADP + phosphate in the cytosol. L-histidine:4-aminobutanoate ligase (ADP-forming), encoded by (PITG_12300T0) or (PITG_22865T0).
Subsystem: homocarnosine biosynthesis

- trans-caffeate + CoA + ATP -> (E)-caffeoyl-CoA + AMP + diphosphate in the cytosol. 3,4-Dihydroxy-trans-cinnamate:CoA ligase (AMP-forming), encoded by (PITG_12534T0 and PITG_04882T0 and PITG_13889T0 and PITG_13888T0 and PITG_01839T0) or (PITG_15630T0) or (PITG_13887T0).
- feruloyl-CoA + tyramine <-> H+ + N-feruloyltyramine + CoA in the cytosol. Feruloyl-CoA:tyramine N-(hydroxycinnamoyl)transferase, encoded by PITG_18300T0.
Subsystem: suberin monomers biosynthesis

- trans-caffeate + CoA + ATP -> (E)-caffeoyl-CoA + AMP + diphosphate in the cytosol. 3,4-Dihydroxy-trans-cinnamate:CoA ligase (AMP-forming), encoded by (PITG_12534T0 and PITG_04882T0 and PITG_13889T0 and PITG_13888T0 and PITG_01839T0) or (PITG_15630T0) or (PITG_13887T0).
Subsystem: trans-caffeate degradation (aerobic)

- trans-caffeate + CoA + ATP -> (E)-caffeoyl-CoA + AMP + diphosphate in the cytosol. 3,4-Dihydroxy-trans-cinnamate:CoA ligase (AMP-forming), encoded by (PITG_12534T0 and PITG_04882T0 and PITG_13889T0 and PITG_13888T0 and PITG_01839T0) or (PITG_15630T0) or (PITG_13887T0).
Subsystem: caffeoylglucarate biosynthesis

- aldehydo-D-ribose 5-phosphate + D-glyceraldehyde 3-phosphate + L-glutamine -> pyridoxal 5'-phosphate + L-glutamate + phosphate + 3 H2O + H+ in the cytosol. D-ribose 5-phosphate,D-glyceraldehyde 3-phosphate pyridoxal 5'-phosphate-lyase, encoded by (PITG_02136T0) or (PITG_10861T0) or (PITG_00471T0).
Subsystem: pyridoxal 5'-phosphate biosynthesis II

- UDP-N-acetyl-α-D-muramoyl-L-alanyl-γ-D-glutamyl-L-lysyl-D-alanine + di-trans,octa-cis-undecaprenyl phosphate -> Und-PP-Mur2Ac-L-Ala-γ-D-Glu-L-Lys-D-Ala + UMP in the cytosol. RXN-11347, encoded by (PITG_17022T0) or (PITG_19999T0).
Subsystem: peptidoglycan biosynthesis V (beta-lactam resistance)

- 9,15,9'-tri-cis-ζ-carotene <-> 9,9'-di-cis-ζ-carotene in the cytosol. 15-cis-zeta-carotene isomerase, encoded by PITG_03993T0 and PITG_20689T0.
Subsystem: trans-lycopene biosynthesis II (oxygenic phototrophs and green sulfur bacteria)

- a ceramide + H2O -> a fatty acid + a sphingoid base in the cytosol. RXN-11375, encoded by (PITG_10138T0 and PITG_10139T0) or (PITG_05779T0 and PITG_05770T0 and PITG_00324T0) or (PITG_04297T0).
- a sphingoid base + ATP -> a sphingoid 1-phosphate + ADP + H+ in the cytosol. ATP:sphinganine 1-phosphotransferase, encoded by (PITG_13546T0 and PITG_19886T0) or (PITG_13545T0) or (PITG_19809T0) or (PITG_19884T0).
Subsystem: ceramide degradation

- a pimeloyl-[acp] + L-alanine + H+ -> CO2 + a soluble [acyl-carrier protein] + (8S)-8-amino-7-oxononanoate in the cytosol. RXN-11484, encoded by (PITG_08713T0) or (PITG_18327T0) or (PITG_03499T0) or (PITG_03685T0) or (PITG_01128T0 and PITG_11489T0).
Subsystem: 8-amino-7-oxononanoate biosynthesis IV

- a pimeloyl-[acp] + L-alanine + H+ -> CO2 + a soluble [acyl-carrier protein] + (8S)-8-amino-7-oxononanoate in the cytosol. RXN-11484, encoded by (PITG_08713T0) or (PITG_18327T0) or (PITG_03499T0) or (PITG_03685T0) or (PITG_01128T0 and PITG_11489T0).
Subsystem: 8-amino-7-oxononanoate biosynthesis II

- gibberellin A1 + 2-oxoglutarate + dioxygen -> gibberellin A8 + succinate + CO2 in the cytosol. (Gibberellin-1),2-oxoglutarate:oxygen oxidoreductase, encoded by PITG_21068T0.
Subsystem: gibberellin inactivation I (2beta-hydroxylation)

- a [glycerolipid]-linoleate + dioxygen + 2 a ferrocytochrome b5 + 2 H+ -> a [glycerolipid]-γ-linolenate + 2 a ferricytochrome b5 + 2 H2O in the cytosol. RXN-11680, encoded by (PITG_05127T0) or (PITG_04850T0 and PITG_21359T0).
Subsystem: arachidonate biosynthesis I (6-desaturase, lower eukaryotes)

- (2R)-3-sulfopropanediol + 2 NAD+ + H2O -> (2R)-3-sulfolactate + 2 NADH + 3 H+ in the cytosol. (R)-2,3-dihydroxypropane-1-sulfonate:NAD+ 3-oxidoreductase, encoded by PITG_15294T0.
Subsystem: 3-sulfopropanediol degradation

- L-cysteate + 2-oxoglutarate <-> 3-sulfopyruvate + L-glutamate in the cytosol. L-Cysteate:2-oxoglutarate aminotransferase, encoded by (PITG_01195T0 and PITG_01188T0) or (PITG_02256T0).
Subsystem: sulfolactate degradation III

- L-cysteate + 2-oxoglutarate <-> 3-sulfopyruvate + L-glutamate in the cytosol. L-Cysteate:2-oxoglutarate aminotransferase, encoded by (PITG_01195T0 and PITG_01188T0) or (PITG_02256T0).
Subsystem: coenzyme M biosynthesis II

- L-cysteate + 2-oxoglutarate <-> 3-sulfopyruvate + L-glutamate in the cytosol. L-Cysteate:2-oxoglutarate aminotransferase, encoded by (PITG_01195T0 and PITG_01188T0) or (PITG_02256T0).
Subsystem: (R)-cysteate degradation

- (2E,6E)-farnesyl diphosphate + H2O -> H+ + (2E,6E)-farnesyl phosphate + phosphate in the cytosol. farnesyl diphosphate phosphatase, encoded by PITG_04647T0.
Subsystem: juvenile hormone III biosynthesis I

- 5α-cholesta-7,24-dien-3β-ol + 2 a ferrocytochrome b5 + dioxygen + 2 H+ -> 7-dehydrodesmosterol + 2 a ferricytochrome b5 + 2 H2O in the cytosol. RXN-11887, encoded by PITG_21426T0.
- 7-dehydrodesmosterol + NADPH + H+ -> desmosterol + NADP+ in the cytosol. RXN66-27, encoded by (PITG_05489T0) or (PITG_13128T0).
Subsystem: cholesterol biosynthesis (algae, late side-chain reductase)

- 5α-cholesta-7,24-dien-3β-ol + 2 a ferrocytochrome b5 + dioxygen + 2 H+ -> 7-dehydrodesmosterol + 2 a ferricytochrome b5 + 2 H2O in the cytosol. RXN-11887, encoded by PITG_21426T0.
- 7-dehydrodesmosterol + NADPH + H+ -> desmosterol + NADP+ in the cytosol. RXN66-27, encoded by (PITG_05489T0) or (PITG_13128T0).
Subsystem: cholesterol biosynthesis (diatoms)

- 5α-cholesta-7,24-dien-3β-ol + 2 a ferrocytochrome b5 + dioxygen + 2 H+ -> 7-dehydrodesmosterol + 2 a ferricytochrome b5 + 2 H2O in the cytosol. RXN-11887, encoded by PITG_21426T0.
- 7-dehydrodesmosterol + NADPH + H+ -> desmosterol + NADP+ in the cytosol. RXN66-27, encoded by (PITG_05489T0) or (PITG_13128T0).
Subsystem: cholesterol biosynthesis III (via desmosterol)

- spermine + dioxygen + H2O -> spermidine + 3-aminopropanal + hydrogen peroxide in the cytosol. poylamine oxidase, encoded by PITG_04877T0 and PITG_01165T0.
- spermidine + dioxygen + H2O -> putrescine + 3-aminopropanal + hydrogen peroxide in the cytosol. AtPAO3, encoded by PITG_04877T0 and PITG_01165T0.
Subsystem: spermine and spermidine degradation III

- L-idonate + NAD+ -> 5-dehydro-D-gluconate + NADH + H+ in the cytosol. L-Idonate:NAD oxidoreductase, encoded by (PITG_04983T0 and PITG_04121T0 and PITG_04989T0 and PITG_04985T0) or (PITG_04121T0 and PITG_08468T0 and PITG_04989T0 and PITG_04983T0 and PITG_04985T0).
Subsystem: L-ascorbate degradation IV

- UDP-α-D-galactose + a β-D-glucosyl-N-acylsphingosine -> a lactosylceramide + H+ + UDP in the cytosol. 1-4 galactosyltransferase, encoded by PITG_07310T0.
- CMP-N-acetyl-β-neuraminate + SSEA-3 -> SSEA-4 + CMP + H+ in the cytosol. RXN-18299, encoded by PITG_00288T0 and PITG_00291T0.
Subsystem: globo-series glycosphingolipids biosynthesis

- UDP-α-D-galactose + a β-D-glucosyl-N-acylsphingosine -> a lactosylceramide + H+ + UDP in the cytosol. 1-4 galactosyltransferase, encoded by PITG_07310T0.
Subsystem: lacto-series glycosphingolipids biosynthesis

- UDP-α-D-galactose + a β-D-glucosyl-N-acylsphingosine -> a lactosylceramide + H+ + UDP in the cytosol. 1-4 galactosyltransferase, encoded by PITG_07310T0.
- CMP-N-acetyl-β-neuraminate + a ganglioside GA1 -> CMP + H+ + a ganglioside GM1b in the cytosol. RXN-18287, encoded by PITG_00288T0 and PITG_00291T0.
Subsystem: ganglio-series glycosphingolipids biosynthesis

- UDP-α-D-galactose + a β-D-glucosyl-N-acylsphingosine -> a lactosylceramide + H+ + UDP in the cytosol. 1-4 galactosyltransferase, encoded by PITG_07310T0.
Subsystem: neolacto-series glycosphingolipids biosynthesis

- UDP-α-D-glucose + solasodine -> UDP + solasodine 3-O-β-D-glucoside + H+ in the cytosol. UDP-glucose:sterol 3-O-beta-D-glucosyltransferase, encoded by PITG_22472T0.
Subsystem: solasodine glycosylation

- L-Rhamnose <-> L-rhamnofuranose in the cytosol. L-rhamnose pyranase, no gene assigned.
Subsystem: L-rhamnose degradation II

- L-Rhamnose <-> L-rhamnofuranose in the cytosol. L-rhamnose pyranase, no gene assigned.
Subsystem: L-rhamnose degradation III

- a rhamnogalacturonan type I + H2O -> [rhamnogalacturonan I oligosaccharide]-α-L-rhamnose + 4-deoxy-4,5-unsaturated α-D-galactopyranosyluronate-[rhamnogalacturonan I oligosaccharide] in the cytosol. RG-lyase, encoded by (PITG_07171T0 and PITG_04935T0) or (PITG_08646T0 and PITG_14167T0 and PITG_21714T0 and PITG_14168T0 and PITG_08639T0 and PITG_09257T0 and PITG_15296T0 and PITG_12828T0 and PITG_22166T0 and PITG_15299T0 and PITG_10424T0 and PITG_09254T0 and PITG_08632T0 and PITG_09255T0 and PITG_12829T0 and PITG_22227T0 and PITG_08635T0 and PITG_09259T0 and PITG_08634T0 and PITG_09258T0 and PITG_09256T0) or (PITG_02331T0) or (PITG_02368T0) or (PITG_02332T0) or (PITG_21289T0).
- 2-O-(4-deoxy-β-L-threo-hex-4-enopyranuronosyl)-α-L-rhamnopyranose + H2O -> 4-deoxy-L-threo-hex-4-enopyranuronate + L-Rhamnose in the cytosol. 2-O-(4-deoxy-beta-L-threo-hex-4-enopyranuronosyl)-alpha-L-rhamnopyranose hydrolase, encoded by (PITG_11632T0) or (PITG_19782T0).
Subsystem: rhamnogalacturonan type I degradation II (bacteria)

- 4,4'-diapolycopen-4,4'-dial + 2 H2O + 2 an oxidized electron carrier -> 4,4'-diapolycopenedioate + 2 a reduced two electron carrier + 2 H+ in the cytosol. 4,4'-diapolycopenedial dehydrogenase, encoded by PITG_11605T0 and PITG_11229T0.
Subsystem: 4,4'-diapolycopenedioate biosynthesis

- UDP-α-D-glucose + sulfite + H+ -> UDP-α-D-sulfoquinovopyranose + H2O in the cytosol. UDP-6-sulfo-6-deoxyglucose sulfohydrolase, encoded by (PITG_00032T0) or (PITG_08447T0) or (PITG_00032T0 and PITG_08447T0).
Subsystem: sulfoquinovosyl diacylglycerol biosynthesis

- all-trans-10'-apo-β-carotenal + dioxygen -> 13-apo-β-carotenone + (2E,4E,6E)-4-methylocta-2,4,6-trienedial in the cytosol. all-trans-β-apo-10'-carotenal 13,14-cleaving dioxygenase, encoded by PITG_11206T0.
Subsystem: carotenoid cleavage

- 2 L-ascorbate + hydrogen peroxide -> L-ascorbate + dehydroascorbate + 2 H2O in the cytosol. L-Ascorbate:hydrogen-peroxide oxidoreductase, encoded by PITG_00492T0.
- dehydroascorbate + H2O -> 2,3-didehydro-L-gulonate in the cytosol. L-Dehydroascorbate lactonohydrolase, no gene assigned.
Subsystem: L-ascorbate degradation II (bacterial, aerobic)

- S-adenosyl-L-methionine + a carboxymethyluridine34 in tRNA -> a 5-(2-methoxy-2-oxoethyl)uridine34 in tRNA + S-adenosyl-L-homocysteine in the cytosol. ABH8, encoded by (PITG_02033T0) or (PITG_03063T0) or (PITG_02035T0).
Subsystem: tRNA-uridine 2-thiolation (cytoplasmic)

- a (3E,5Z)-alka-3,5-dienoyl-CoA -> a (2E,4E)-2,4-dienoyl-CoA in the cytosol. delta(3,5)-delta(2,4)-dienoyl-CoA isomerase, encoded by PITG_00264T0.
Subsystem: fatty acid beta-oxidation V (unsaturated, odd number, di-isomerase-dependent)

- 3-(methylsulfanyl)propanoate + CoA + ATP -> 3-(methylsulfanyl)propanoyl-CoA + AMP + diphosphate in the cytosol. 3-methylmercaptopropionyl-CoA ligase, encoded by PITG_13887T0.
Subsystem: methylthiopropanoate degradation I (cleavage)

- an all-trans retinol-[cellular-retinol-binding-protein] + NAD+ -> an all-trans retinal-[cellular-retinol-binding-protein] + NADH + H+ in the cytosol. MDR, encoded by PITG_05888T0 and PITG_17768T0.
Subsystem: retinoate biosynthesis I

- L-cysteine + an unsulfurated -> L-alanine + a sulfurated in the cytosol. IscS, encoded by (PITG_13223T0) or (PITG_15057T0) or (PITG_01146T0) or (PITG_20624T0 and PITG_20063T0 and PITG_08621T0 and PITG_08618T0 and PITG_08616T0).
Subsystem: L-alanine biosynthesis III

- aminomethylpyrimidine + H2O -> 4-amino-2-methyl-5-pyrimidinemethanol + ammonium in the cytosol. 4-amino-5-aminomethyl-2-methylpyrimidine aminohydrolase, encoded by PITG_03582T0.
Subsystem: base-degraded thiamine salvage

- a long-chain fatty acid + CoA + ATP -> a long-chain fatty acyl-CoA + diphosphate + AMP in the cytosol. Palmitate:CoA ligase (AMP-forming), encoded by (PITG_11274T0) or (PITG_06430T0) or (PITG_13682T0) or (PITG_02000T0 and PITG_01988T0 and PITG_08744T0) or (PITG_06627T0) or (PITG_13887T0) or (PITG_06570T0 and PITG_11655T0 and PITG_06574T0 and PITG_06566T0 and PITG_11656T0) or (PITG_14181T0) or (PITG_06570T0 and PITG_01295T0 and PITG_11655T0 and PITG_06574T0 and PITG_06566T0 and PITG_11656T0) or (PITG_15496T0) or (PITG_12534T0 and PITG_04882T0 and PITG_13889T0 and PITG_13888T0 and PITG_01839T0) or (PITG_12534T0 and PITG_04882T0 and PITG_13889T0 and PITG_15496T0 and PITG_13888T0 and PITG_01839T0) or (PITG_10034T0).
- a long-chain fatty acyl-CoA + ethanol -> a long-chain acyl ethyl ester + CoA in the cytosol. ethanol—long-chain acyl CoA acyltransferase, encoded by PITG_12278T0.
Subsystem: long chain fatty acid ester synthesis (engineered)

- ATP + H+ + selenate -> adenosine 5'-phosphoselenate + diphosphate in the cytosol. ATP:sulfate adenylyltransferase, encoded by PITG_18018T0 and PITG_22357T0.
Subsystem: selenate reduction

- an octanoyl-[acp] + [glycine cleavage system lipoyl-carrier protein]-L-lysine -> a [glycine-cleavage complex H protein] N6-octanoyl-L-lysine + a soluble [acyl-carrier protein] + H+ in the cytosol. octanoyl:GcvH transferase, encoded by (PITG_03498T0) or (PITG_17724T0) or (PITG_15077T0) or (PITG_15072T0) or (PITG_03489T0).
- 2 S-adenosyl-L-methionine + a [lipoyl-carrier protein] N6-octanoyl-L-lysine + an [Fe-S] cluster scaffold protein carrying a [4Fe-4S]+2 cluster + 6 H+ + 2 a reduced ferredoxin [iron-sulfur] cluster -> a [lipoyl-carrier protein]-N6-[(R)-dihydrolipoyl]-L-lysine + 2 5'-deoxyadenosine + 2 L-methionine + an [Fe-S] cluster scaffold protein + 2 S2- + 4 Fe2+ + 2 an oxidized ferredoxin [iron-sulfur] cluster in the cytosol. LS, encoded by (PITG_08471T0 and PITG_15611T0 and PITG_15616T0 and PITG_22479T0 and PITG_15774T0 and PITG_15619T0 and PITG_15776T0 and PITG_09407T0 and PITG_15777T0 and PITG_19294T0 and PITG_02080T0 and PITG_02565T0 and PITG_15301T0 and PITG_22488T0 and PITG_02082T0) or (PITG_01833T0) or (PITG_02071T0) or (PITG_14852T0) or (PITG_09442T0).
Subsystem: lipoate biosynthesis and incorporation III (Bacillus)

- dioxygen + α-linolenate -> 13(S)-HPOTE in the cytosol. rxn07659, encoded by (PITG_07145T0) or (PITG_02548T0) or (PITG_17071T0) or (PITG_01556T0).
Subsystem: jasmonic acid biosynthesis

- S-adenosyl-L-methionine + a 18S rRNA pseudouridine -> S-adenosyl-L-homocysteine + an 18S rRNA N1-methylpseudouridine + H+ in the cytosol. 18S rRNA (pseudouridine1191-N1)-methyltransferase, encoded by PITG_00142T0.
Subsystem: N1-methyl-N3-aminocarboxypropyl-pseudouridine-modified rRNA biosynthesis

- α-linolenoyl-CoA + dioxygen + 2 a ferrocytochrome b5 + 2 H+ -> stearidonoyl-CoA + 2 H2O + 2 a ferricytochrome b5 in the cytosol. α-linolenoyl-CoA Δ6-desaturase, encoded by PITG_05127T0.
Subsystem: icosapentaenoate biosynthesis II (6-desaturase, mammals)

- 9-cis-10'-apo-β-carotenal + 2 dioxygen -> carlactone + (2E,4E,6E)-7-hydroxy-4-methylhepta-2,4,6-trienal in the cytosol. 9-cis-10'-apo-beta-carotenal cleavage dioxygenase, encoded by PITG_11206T0.
Subsystem: 5-deoxystrigol biosynthesis

- S-(4-hydroxy-nonenal-3-yl)-L-cysteine + acetyl-CoA -> 4-hydroxy-2-nonenal-N-acetyl-L-cysteine + CoA + H+ in the cytosol. RXN-13678, encoded by (PITG_11234T0) or (PITG_22654T0).
Subsystem: 4-hydroxy-2-nonenal detoxification

- quercetin 4'-O-β-D-glucoside + H2O -> quercetin + D-glucopyranose in the cytosol. RXN-13785, encoded by (PITG_01399T0 and PITG_01462T0 and PITG_01430T0 and PITG_01397T0 and PITG_01398T0 and PITG_01391T0 and PITG_01395T0 and PITG_01431T0 and PITG_01396T0 and PITG_01484T0) or (PITG_03213T0 and PITG_17206T0 and PITG_15478T0 and PITG_21046T0 and PITG_17546T0 and PITG_05066T0 and PITG_03136T0 and PITG_16558T0 and PITG_18069T0 and PITG_15905T0 and PITG_06563T0 and PITG_06562T0 and PITG_22095T0 and PITG_03140T0 and PITG_16559T0 and PITG_03135T0 and PITG_03411T0 and PITG_05063T0 and PITG_05065T0 and PITG_03141T0 and PITG_21433T0) or (PITG_16404T0 and PITG_09490T0) or (PITG_16965T0 and PITG_01164T0 and PITG_16968T0) or (PITG_09799T0 and PITG_09798T0 and PITG_10217T0 and PITG_04615T0 and PITG_10218T0).
Subsystem: quercetin glucoside degradation (Allium)

- a phosphatidylethanolamine + L-serine <-> a phosphatidylserine + ethanolamine in the cytosol. L-1-phosphatidylethanolamine:L-serine phosphatidyltransferase, encoded by (PITG_13682T0) or (PITG_09866T0) or (PITG_14699T0) or (PITG_14699T0 and PITG_00570T0).
Subsystem: phosphatidylethanolamine biosynthesis III

- a phosphatidylethanolamine + L-serine <-> a phosphatidylserine + ethanolamine in the cytosol. L-1-phosphatidylethanolamine:L-serine phosphatidyltransferase, encoded by (PITG_13682T0) or (PITG_09866T0) or (PITG_14699T0) or (PITG_14699T0 and PITG_00570T0).
Subsystem: phosphatidylserine biosynthesis II

- fungisterol + 2 a ferrocytochrome b5 + dioxygen + 2 H+ -> ergosta-5,7-dienol + 2 a ferricytochrome b5 + 2 H2O in the cytosol. RXN-13883, encoded by PITG_21426T0.
Subsystem: ergosterol biosynthesis II

- 22-dihydrochondrillasterol + dioxygen + 2 a ferrocytochrome b5 + 2 H+ -> porifersta-5,7-dienol + 2 H2O + 2 a ferricytochrome b5 in the cytosol. RXN-13892, encoded by PITG_21426T0.
Subsystem: 7-dehydroporiferasterol biosynthesis

- UMP + H2O -> uridine + phosphate in the cytosol. 5'-nucleotidase, encoded by (PITG_07911T0 and PITG_07904T0) or (PITG_17378T0) or (PITG_03596T0 and PITG_03627T0) or (PITG_20326T0) or (PITG_13491T0 and PITG_06352T0) or (PITG_13757T0) or (PITG_13347T0) or (PITG_05907T0).
Subsystem: tunicamycin biosynthesis

- (indol-3-yl)acetonitrile + 2 H2O -> (indol-3-yl)acetate + ammonium in the cytosol. 3-Indoleacetonitrile aminohydrolase, encoded by PITG_05539T0.
Subsystem: indole-3-acetate biosynthesis V (bacteria and fungi)

- (indol-3-yl)acetonitrile + 2 H2O -> (indol-3-yl)acetate + ammonium in the cytosol. 3-Indoleacetonitrile aminohydrolase, encoded by PITG_05539T0.
Subsystem: indole glucosinolate activation (herbivore attack)

- (S)-1-pyrroline-5-carboxylate + H+ + H2O <-> L-glutamate-5-semialdehyde in the cytosol. L-glutamate 5-semialdehyde dehydratase (spontaneous), no gene assigned.
- L-glutamate-5-semialdehyde + H2O + NAD+ -> L-glutamate + NADH + 2 H+ in the cytosol. L-Glutamate 5-semialdehyde:NAD+ oxidoreductase, encoded by (PITG_03364T0) or (PITG_00034T0).
Subsystem: ethylene biosynthesis II (microbes)

- pyridoxine 5'-phosphate + H2O -> pyridoxine + phosphate in the cytosol. pyridoxine-5'-phosphate phosphohydrolase, encoded by (PITG_06874T0 and PITG_14976T0) or (PITG_22651T0) or (PITG_23205T0).
Subsystem: ginkgotoxin biosynthesis

- all-trans-hexaprenyl diphosphate + 4-aminobenzoate -> 3-all trans-hexaprenyl-4-aminobenzoate + diphosphate in the cytosol. p-aminobenzoate:hexaprenyldiphosphate heaxaprenyltransferase, encoded by (PITG_21215T0 and PITG_12494T0) or (PITG_11137T0) or (PITG_02846T0).
- 2-all trans-hexaprenyl-6-methoxyhydroquinone + S-adenosyl-L-methionine -> H+ + 2-all-trans-hexaprenyl-6-methoxy-3-methyl-1,4-benzoquinol + S-adenosyl-L-homocysteine in the cytosol. RXN3O-54, encoded by PITG_07701T0 and PITG_19949T0.
Subsystem: ubiquinol-6 biosynthesis from 4-aminobenzoate (yeast)

- 5'-deoxyadenosine + phosphate -> 5-deoxy-α-D-ribose 1-phosphate + adenine in the cytosol. RXN-14304, encoded by (PITG_20559T0) or (PITG_07292T0).
- 5-deoxy-α-D-ribose 1-phosphate <-> 5-deoxy-D-ribulose 1-phosphate in the cytosol. RXN-21315, encoded by (PITG_00577T0) or (PITG_14216T0).
Subsystem: 5'-deoxyadenosine degradation I

- L-cysteine + a [cysteine desulfurase]-S-sulfanyl-[disordered-form scaffold protein] complex -> L-alanine + an S-sulfanyl-[cysteine desulfurase]-S-sulfanyl-[disordered-form scaffold protein] complex in the cytosol. RXN-14385, encoded by (PITG_13223T0) or (PITG_15057T0) or (PITG_01146T0) or (PITG_20624T0 and PITG_20063T0 and PITG_08621T0 and PITG_08618T0 and PITG_08616T0).
- L-cysteine + an [L-cysteine desulfurase] -> L-alanine + an S-sulfanyl-[L-cysteine desulfurase] in the cytosol. IscS, encoded by (PITG_13223T0) or (PITG_15057T0) or (PITG_01146T0) or (PITG_20624T0 and PITG_20063T0 and PITG_08621T0 and PITG_08618T0 and PITG_08616T0).
Subsystem: [2Fe-2S] iron-sulfur cluster biosynthesis

- S-adenosyl-L-methionine + guanine37 in tRNAPhe -> an N1-methylguanine37 in tRNAPhe + S-adenosyl-L-homocysteine + H+ in the cytosol. RXN-14517, encoded by (PITG_12867T0) or (PITG_05326T0).
- S-adenosyl-L-methionine + an N1-methylguanine37 in tRNAPhe + pyruvate -> 4-demethylwyosine37 in tRNAPhe + L-methionine + 5'-deoxyadenosine + CO2 + H2O in the cytosol. RXN-14516, encoded by PITG_03633T0.
Subsystem: methylwyosine biosynthesis

- S-adenosyl-L-methionine + 7-[(3S)-(3-amino-3-carboxypropyl)]-wyosine37 in tRNAPhe -> 7-[(3S)-4-methoxy-(3-amino-3-carboxypropyl)]-wyosine37 in tRNAPhe + S-adenosyl-L-homocysteine in the cytosol. RXN-14528, encoded by (PITG_11234T0) or (PITG_17241T0).
- S-adenosyl-L-methionine + 7-[(3S)-4-methoxy-(3-amino-3-carboxypropyl)]-wyosine37 in tRNAPhe + CO2 -> wybutosine37 in tRNAPhe + S-adenosyl-L-homocysteine + 2 H+ in the cytosol. RXN-14520, encoded by (PITG_11234T0) or (PITG_17241T0).
Subsystem: wybutosine biosynthesis

- UDP-α-D-galactose + α-D-GalNAc-(1→3)-α-D-GalNAc-PP-Und -> β-D-Gal-(1→3)-α-D-GalNAc-(1→3)-α-D-GalNAc-PP-Und + UDP + H+ in the cytosol. RXN-14561, encoded by PITG_07926T0 and PITG_22480T0 and PITG_08426T0.
Subsystem: Escherichia coli serotype O:127 O antigen biosynthesis

- UDP-α-D-galactose + α-D-GalNAc-(1→3)-α-D-GalNAc-PP-Und -> β-D-Gal-(1→3)-α-D-GalNAc-(1→3)-α-D-GalNAc-PP-Und + UDP + H+ in the cytosol. RXN-14561, encoded by PITG_07926T0 and PITG_22480T0 and PITG_08426T0.
Subsystem: Escherichia coli serotype O:86 O antigen biosynthesis

- L-threonine + hydrogencarbonate + ATP <-> (L-threonylcarbamoyl)adenylate + H2O + diphosphate in the cytosol. ATP:L-threonyl,bicarbonate adenylyltransferase, encoded by PITG_04428T0.
- (L-threonylcarbamoyl)adenylate + an adenine37 in tRNA -> an N6-L-threonylcarbamoyladenine37 in tRNA + AMP + H+ in the cytosol. RXN-14570, encoded by (PITG_05594T0) or (PITG_06894T0) or (PITG_02259T0 and PITG_13311T0).
Subsystem: N6-L-threonylcarbamoyladenosine37-modified tRNA biosynthesis

- D-glucopyranuronate <-> aldehydo-D-glucuronate in the cytosol. RXN-14693, no gene assigned.
Subsystem: beta-D-glucuronide and D-glucuronate degradation

- D-glucopyranuronate <-> aldehydo-D-glucuronate in the cytosol. RXN-14693, no gene assigned.
- H2O + L-gulono-1,4-lactone <-> H+ + L-gulonate in the cytosol. L-Gulono-1,4-lactone lactonohydrolase, encoded by (PITG_17257T0) or (PITG_01241T0) or (PITG_21468T0) or (PITG_04624T0) or (PITG_02129T0).
Subsystem: L-ascorbate biosynthesis IV (animals, D-glucuronate pathway)

- D-glucopyranuronate <-> aldehydo-D-glucuronate in the cytosol. RXN-14693, no gene assigned.
Subsystem: D-glucuronate degradation I

- (3E,5Z)-tetradeca-3,5-dienoyl-CoA <-> (2E,4E)-tetradeca-2,4-dienoyl-CoA in the cytosol. delta(3,5)-delta(2,4)-dienoyl-CoA isomerase, encoded by PITG_00264T0.
Subsystem: oleate beta-oxidation (reductase-dependent, yeast)

- D-galactopyranuronate <-> aldehydo-D-galacturonate in the cytosol. RXN-14753, no gene assigned.
- UDP-α-D-glucuronate <-> UDP-α-D-galacturonate in the cytosol. UDPglucuronate 4-epimerase, encoded by PITG_03961T0 and PITG_03960T0.
Subsystem: L-ascorbate biosynthesis V (euglena, D-galacturonate pathway)

- D-galactopyranuronate <-> aldehydo-D-galacturonate in the cytosol. RXN-14753, no gene assigned.
Subsystem: UDP-alpha-D-galacturonate biosynthesis II (from D-galacturonate)

- D-galactopyranuronate <-> aldehydo-D-galacturonate in the cytosol. RXN-14753, no gene assigned.
Subsystem: D-galacturonate degradation IV

- L-Arabinofuranose <-> L-Arabinose in the cytosol. RXN-14809, no gene assigned.
Subsystem: L-arabinose degradation V

- L-Arabinofuranose <-> L-Arabinose in the cytosol. RXN-14809, no gene assigned.
Subsystem: L-arabinose degradation I

- L-Arabinofuranose <-> L-Arabinose in the cytosol. RXN-14809, no gene assigned.
Subsystem: L-arabinose degradation III

- keto-D-fructose 6-phosphate <-> β-D-fructofuranose 6-phosphate in the cytosol. RXN-14812, no gene assigned.
Subsystem: lincomycin A biosynthesis

- an electron-transfer quinone + L-proline -> an electron-transfer quinol + H+ + (S)-1-pyrroline-5-carboxylate in the cytosol. RXN-14903, encoded by PITG_01761T0.
Subsystem: (5R)-carbapenem carboxylate biosynthesis

- oleoyl-CoA + 1-oleoyl-sn-glycerol 3-phosphate -> bisoleoyl phosphatidate + CoA in the cytosol. RXN-15043, encoded by (PITG_17041T0) or (PITG_02075T0) or (PITG_12145T0 and PITG_03525T0 and PITG_12144T0) or (PITG_18374T0) or (PITG_07077T0) or (PITG_10763T0) or (PITG_13842T0) or (PITG_07074T0) or (PITG_21995T0 and PITG_09954T0 and PITG_03002T0 and PITG_19790T0 and PITG_02766T0) or (PITG_03002T0 and PITG_02766T0 and PITG_19790T0 and PITG_21995T0) or (PITG_17082T0 and PITG_01170T0) or (PITG_01332T0 and PITG_01330T0) or (PITG_10763T0 and PITG_06638T0) or (PITG_07076T0).
- bisoleoyl phosphatidate + H2O -> 1-oleoyl-sn-glycerol 3-phosphate + oleate + H+ in the cytosol. phospholipase A2, encoded by (PITG_12517T0) or (PITG_12145T0 and PITG_03525T0 and PITG_12144T0) or (PITG_15677T0) or (PITG_19154T0) or (PITG_21995T0 and PITG_09954T0 and PITG_03002T0 and PITG_19790T0 and PITG_02766T0) or (PITG_07638T0 and PITG_14669T0) or (PITG_03002T0 and PITG_02766T0 and PITG_19790T0 and PITG_21995T0) or (PITG_05413T0 and PITG_17811T0 and PITG_05414T0 and PITG_05419T0 and PITG_05415T0) or (PITG_11120T0) or (PITG_08777T0).
Subsystem: phospholipid remodeling (phosphatidate, yeast)

- (2Z)-2-aminobut-2-enoate -> 2-iminobutanoate in the cytosol. RXN-15121, no gene assigned.
- 2-iminobutanoate + H2O + H+ -> 2-oxobutanoate + ammonium in the cytosol. RXN-15123, encoded by PITG_00939T0.
Subsystem: L-methionine degradation II

- (2Z)-2-aminobut-2-enoate -> 2-iminobutanoate in the cytosol. RXN-15121, no gene assigned.
- 2-iminobutanoate + H2O + H+ -> 2-oxobutanoate + ammonium in the cytosol. RXN-15123, encoded by PITG_00939T0.
Subsystem: hypoglycin biosynthesis

- 2-aminoprop-2-enoate -> 2-iminopropanoate in the cytosol. RXN-15124, no gene assigned.
- 2-iminopropanoate + H2O -> ammonium + pyruvate in the cytosol. RXN-15127, encoded by PITG_00939T0.
Subsystem: L-tryptophan degradation II (via pyruvate)

- 2-aminoprop-2-enoate -> 2-iminopropanoate in the cytosol. RXN-15124, no gene assigned.
- 2-iminopropanoate + H2O -> ammonium + pyruvate in the cytosol. RXN-15127, encoded by PITG_00939T0.
Subsystem: L-serine degradation

- 2-aminoprop-2-enoate -> 2-iminopropanoate in the cytosol. RXN-15124, no gene assigned.
- 2-iminopropanoate + H2O -> ammonium + pyruvate in the cytosol. RXN-15127, encoded by PITG_00939T0.
Subsystem: D-serine degradation

- 2-aminoprop-2-enoate -> 2-iminopropanoate in the cytosol. RXN-15124, no gene assigned.
- 2-iminopropanoate + H2O -> ammonium + pyruvate in the cytosol. RXN-15127, encoded by PITG_00939T0.
Subsystem: L-cysteine degradation II

- 2-aminoprop-2-enoate -> 2-iminopropanoate in the cytosol. RXN-15124, no gene assigned.
- 2-iminopropanoate + H2O -> ammonium + pyruvate in the cytosol. RXN-15127, encoded by PITG_00939T0.
Subsystem: felinine and 3-methyl-3-sulfanylbutan-1-ol biosynthesis

- L-cystathionine + H2O -> L-cysteine + 2-oxobutanoate + ammonium in the cytosol. CYSTAGLY-RXN, encoded by (PITG_13402T0) or (PITG_15057T0) or (PITG_13223T0) or (PITG_08445T0).
- L-serine + acetyl-CoA -> O-acetyl-L-serine + CoA in the cytosol. serine O-acetyltransferase, encoded by (PITG_21619T0 and PITG_15993T0) or (PITG_18859T0) or (PITG_09419T0) or (PITG_20066T0) or (PITG_18183T0) or (PITG_18179T0) or (PITG_18193T0).
Subsystem: L-cysteine biosynthesis VI (reverse transsulfuration)

- UDP-N-acetyl-α-D-glucosamine + a [protein]-(L-serine/L-threonine) -> UDP + a [protein] N-acetyl-β-D-glucosaminy-(L-serine/L-threonine) + H+ in the cytosol. RXN-15205, encoded by (PITG_14483T0 and PITG_14472T0 and PITG_14473T0) or (PITG_17928T0) or (PITG_10344T0) or (PITG_02997T0) or (PITG_00983T0) or (PITG_06606T0) or (PITG_01156T0) or (PITG_00306T0) or (PITG_21321T0) or (PITG_17981T0) or (PITG_17982T0).
Subsystem: protein O-[N-acetyl]-glucosylation

- a sphingosine ceramide + a phosphatidylcholine -> an N-acyl-sphingosylphosphorylcholine + a 1,2-diacyl-sn-glycerol in the cytosol. ceramide:phosphatidylcholine cholinephosphotransferase, encoded by (PITG_02644T0 and PITG_22450T0) or (PITG_02981T0).
- an N-acyl-sphingosylphosphorylcholine + H2O -> a sphingosine ceramide + phosphocholine + H+ in the cytosol. Sphingomyelin cholinephosphohydrolase, encoded by (PITG_17987T0) or (PITG_06556T0) or (PITG_14176T0) or (PITG_02683T0) or (PITG_00637T0) or (PITG_02693T0) or (PITG_10322T0) or (PITG_19248T0).
Subsystem: sphingomyelin metabolism

- a sphingosine ceramide + a phosphatidylcholine -> an N-acyl-sphingosylphosphorylcholine + a 1,2-diacyl-sn-glycerol in the cytosol. ceramide:phosphatidylcholine cholinephosphotransferase, encoded by (PITG_02644T0 and PITG_22450T0) or (PITG_02981T0).
- an N-acyl-sphingosylphosphorylcholine + H2O -> a sphingosine ceramide + phosphocholine + H+ in the cytosol. Sphingomyelin cholinephosphohydrolase, encoded by (PITG_17987T0) or (PITG_06556T0) or (PITG_14176T0) or (PITG_02683T0) or (PITG_00637T0) or (PITG_02693T0) or (PITG_10322T0) or (PITG_19248T0).
Subsystem: sphingolipid biosynthesis (mammals)

- 3-benzyl-3,6 -dithio-6-(hydroxymethyl)-diketopiperazine + dioxygen -> 3-benzyl-3,6 -disulfide-6-(hydroxymethyl)-diketopiperazine + hydrogen peroxide in the cytosol. FAD-dependent 3-benzyl-3,6 -dithio-6-(hydroxymethyl)-diketopiperazine dithiol oxidase, encoded by (PITG_05496T0) or (PITG_03468T0) or (PITG_03911T0 and PITG_21551T0 and PITG_14917T0 and PITG_03910T0 and PITG_21552T0 and PITG_03909T0 and PITG_21553T0).
Subsystem: gliotoxin biosynthesis

- a menaquinone + sn-glycerol 3-phosphate -> a menaquinol + glycerone phosphate in the cytosol. RXN-15740, encoded by (PITG_06719T0) or (PITG_04065T0).
Subsystem: nitrate reduction IX (dissimilatory)

- a menaquinone + sn-glycerol 3-phosphate -> a menaquinol + glycerone phosphate in the cytosol. RXN-15740, encoded by (PITG_06719T0) or (PITG_04065T0).
Subsystem: glycerol-3-phosphate to hydrogen peroxide electron transport

- ergothioneine (thione form) <-> ergothioneine in the cytosol. RXN-15804, no gene assigned.
- 2-(hydroxysulfanyl)hercynine + a reduced two electron carrier -> ergothioneine + an oxidized electron carrier + H2O in the cytosol. RXN-18089, no gene assigned.
Subsystem: ergothioneine biosynthesis II (fungi)

- a linear malto-oligosaccharide + H2O -> β-maltose in the cytosol. RXN-15909, encoded by PITG_23065T0.
- maltose + H2O -> 2 D-glucopyranose in the cytosol. alpha-D-Glucoside glucohydrolase, encoded by (PITG_21173T0) or (PITG_11712T0 and PITG_11112T0) or (PITG_21028T0 and PITG_17592T0).
Subsystem: starch degradation I

- 1-[18-hydroxyoeoyl]-2-[18-hydroxy-lioleoyl]-sn-glycerol 3-phosphate + H2O -> 1-[18-hydroxyoeoyl]-2-[18-hydroxy-linoleoyl]-sn-glycerol + phosphate in the cytosol. RXN-16121, encoded by (PITG_12232T0 and PITG_12230T0 and PITG_12234T0 and PITG_12233T0 and PITG_12231T0) or (PITG_08460T0) or (PITG_09990T0 and PITG_09991T0) or (PITG_22587T0) or (PITG_12228T0) or (PITG_19023T0) or (PITG_03438T0) or (PITG_03443T0).
Subsystem: stigma estolide biosynthesis

- 4-deoxy-L-threo-hex-4-enopyranuronate <-> 5-dehydro-4-deoxy-D-glucuronate in the cytosol. RXN-12877, no gene assigned.
Subsystem: 4-deoxy-L-threo-hex-4-enopyranuronate degradation

- ω-saturated C55 dolichol phosphate + GDP-α-D-mannose -> β-D-mannosyl-(C55 ω-saturated dolichyl phosphate) + GDP in the cytosol. dolichyl-phosphate beta-D-mannosyltransferase, encoded by (PITG_14909T0) or (PITG_09937T0) or (PITG_06876T0 and PITG_14978T0).
Subsystem: protein N-glycosylation (Haloferax volcanii)

- an L-cysteinyl-[tRNACys] + H2O -> a tRNACys + L-cysteine + H+ in the cytosol. RXN-16637, encoded by (PITG_02684T0) or (PITG_17170T0).
Subsystem: L-cysteine biosynthesis II (tRNA-dependent)